argininebiosynthesisII(acetylcycle) in an organism or community that the file does not name
Subsystem of Oxford Tomato Core Model (taritkonuntakiet/dphil-fba-models), a genome-scale metabolic model of an organism or community that the file does not name. It holds 7 reactions.

1. ACETYLGLUTKIN-RXN:Acetylglutamate kinase (ACETYLGLUTKIN_RXN_p), EC 2.7.2.8
   0.9 ATP + ACETYL-GLU + 0.1 H+ + 0.1 aATP => 0.8 ADP + 0.2 aADP + N-ACETYL-GLUTAMYL-P  (plastid)

2. N-ACETYLGLUTPREDUCT-RXN:N-acetyl-γ-glutamyl-phosphate reductase (N_ACETYLGLUTPREDUCT_RXN_p), EC 1.2.1.38
   H+ + N-ACETYL-GLUTAMYL-P + NADPH => NADP + CPD-469 + Pi  (plastid)

3. ACETYLORNTRANSAM-RXN:Acetylornithine aminotransferase (ACETYLORNTRANSAM_RXN_p), EC 2.6.1.11
   L-Glutamate + CPD-469 => N-ALPHA-ACETYLORNITHINE + 2-KETOGLUTARATE  (plastid)

4. GLUTAMATE-N-ACETYLTRANSFERASE-RXN:Glutamate N-acetyltransferase (GLUTAMATE_N_ACETYLTRANSFERASE_RXN_p), EC 2.3.1.35
   N-ALPHA-ACETYLORNITHINE + L-Glutamate => L-ORNITHINE + ACETYL-GLU  (plastid)

5. ORNCARBAMTRANSFER-RXN:Ornithine carbamoyltransferase (ORNCARBAMTRANSFER_RXN_p), EC 2.1.3.3
   CARBAMOYL-P + L-ORNITHINE <=> H+ + L-CITRULLINE + Pi  (plastid)

6. ARGSUCCINSYN-RXN:argininosuccinate synthetase (ARGSUCCINSYN_RXN_p), EC 6.3.4.5
   0.1 aATP + L-ASPARTATE + 0.9 ATP + L-CITRULLINE => 0.45 bPPI + 1.55 H+ + L-ARGININO-SUCCINATE + 0.55 PPi + AMP  (plastid)

7. ARGSUCCINLYA-RXN:Argininosuccinate lyase (ARGSUCCINLYA_RXN_p), EC 4.3.2.1
   L-ARGININO-SUCCINATE => 0.93 L-Arginine + Fumarate + 0.07 H+ + 0.07 ARG  (plastid)